One subsystem of SRR9220650.asm1 (Gibbons-Lab/2021_microbiome_course_data), a genome-scale metabolic model of an organism or community that the file does not name: 286 reactions and 13 genes (part 1 of 2).
The model file names no subsystems; reactions are grouped by the subsystem or pathway that their identifiers have in BiGG, VMH, KEGG or MetaCyc, so a group may be only a fragment of its pathway.

reaction | equation | compartment | EC | gene rule | PMID
(R)-Propane-1,2-diol transport via diffusion (extracellular to periplasm) | (R)-Propane-1,2-diol [extracellular space] <-> (R)-Propane-1,2-diol [periplasm] | several | - | k141_105_224 or k141_141_18 or k141_77_59 or k141_77_659 | -
(S)-Propane-1,2-diol transport via diffusion (extracellular to periplasm) | (S)-Propane-1,2-diol [extracellular space] <-> (S)-Propane-1,2-diol [periplasm] | several | - | k141_105_224 or k141_141_18 or k141_77_59 or k141_77_659 | -
23cAMP transport via diffusion (extracellular to periplasm) | 2',3'-Cyclic AMP [extracellular space] <-> 2',3'-Cyclic AMP [periplasm] | several | - | k141_105_224 or k141_141_18 or k141_77_59 or k141_77_659 or k141_94_155 | -
23cCMP transport via diffusion (extracellular to periplasm) | 2',3'-Cyclic CMP [extracellular space] <-> 2',3'-Cyclic CMP [periplasm] | several | - | k141_105_224 or k141_141_18 or k141_77_59 or k141_77_659 or k141_94_155 | -
23cGMP transport via diffusion (extracellular to periplasm) | 2',3'-Cyclic GMP [extracellular space] <-> 2',3'-Cyclic GMP [periplasm] | several | - | k141_105_224 or k141_141_18 or k141_77_59 or k141_77_659 or k141_94_155 | -
23cUMP transport via diffusion (extracellular to periplasm) | 2',3'-Cyclic UMP [extracellular space] <-> 2',3'-Cyclic UMP [periplasm] | several | - | k141_105_224 or k141_141_18 or k141_77_59 or k141_77_659 or k141_94_155 | -
2,3-diaminopropionate transport via diffusion | 2,3-diaminopropionate [extracellular space] <-> 2,3-diaminopropionate [periplasm] | several | - | k141_105_224 or k141_141_18 or k141_77_59 or k141_77_659 or k141_94_155 | -
Meso-2,6-Diaminoheptanedioate transport via diffusion (extracellular to periplasm) | Meso-2,6-Diaminoheptanedioate [extracellular space] <-> Meso-2,6-Diaminoheptanedioate [periplasm] | several | - | k141_105_224 or k141_141_18 or k141_77_59 or k141_77_659 or k141_94_155 | -
D Glycerate 2 phosphate transport via diffusion extracellular to periplasm | D-Glycerate 2-phosphate [extracellular space] <-> D-Glycerate 2-phosphate [periplasm] | several | - | k141_105_224 or k141_141_18 or k141_77_59 or k141_77_659 | -
Dihydroxyphenylacetaldehyde transport via diffusion (extracellular to periplasm) | 3,4-Dihydroxyphenylacetaldehyde [extracellular space] <-> 3,4-Dihydroxyphenylacetaldehyde [periplasm] | several | - | k141_105_224 or k141_141_18 or k141_77_59 or k141_77_659 or k141_94_155 | -
3AMP transport via diffusion (extracellular to periplasm) | 3 AMP [extracellular space] <-> 3 AMP [periplasm] | several | - | k141_105_224 or k141_141_18 or k141_77_59 or k141_77_659 or k141_94_155 | -
3CMP transport via diffusion (extracellular to periplasm) | 3 CMP [extracellular space] <-> 3 CMP [periplasm] | several | - | k141_105_224 or k141_141_18 or k141_77_59 or k141_77_659 or k141_94_155 | -
3GMP transport via diffusion (extracellular to periplasm) | Guanosine 3 phosphate [extracellular space] <-> Guanosine 3 phosphate [periplasm] | several | - | k141_105_224 or k141_141_18 or k141_77_59 or k141_77_659 or k141_94_155 | -
LalaDgluMdap (tripeptide) transport via diffusion (extracellular to periplasm) | L-alanine-D-glutamate-meso-2,6-diaminoheptanedioate [extracellular space] <-> L-alanine-D-glutamate-meso-2,6-diaminoheptanedioate [periplasm] | several | - | k141_105_224 or k141_141_18 or k141_77_59 or k141_77_659 or k141_94_155 | -
3 Phospho D glycerate transport via diffusion extracellular to periplasm | 3-Phospho-D-glycerate [extracellular space] <-> 3-Phospho-D-glycerate [periplasm] | several | - | k141_105_224 or k141_141_18 or k141_77_59 or k141_77_659 | -
3UMP transport via diffusion (extracellular to periplasm) | 3 UMP [extracellular space] <-> 3 UMP [periplasm] | several | - | k141_105_224 or k141_141_18 or k141_77_59 or k141_77_659 or k141_94_155 | -
3 hydroxyphenylacetic acid transport via diffusion extracellular to periplasm | 3 Hydroxyphenylacetic acid C8H8O3 [extracellular space] <-> 3 Hydroxyphenylacetic acid C8H8O3 [periplasm] | several | - | k141_105_224 or k141_141_18 or k141_77_59 or k141_77_659 | -
4-hydroxyphenylacetaldehyde transport via diffusion (extracellular to periplasm) | 4-Hydroxyphenylacetaldehyde [extracellular space] <-> 4-Hydroxyphenylacetaldehyde [periplasm] | several | - | k141_105_224 or k141_141_18 or k141_77_59 or k141_77_659 or k141_94_155 | -
LalaDgluMdapDala (pentapeptide) transport via diffusion (extracellular to periplasm) | L-alanine-D-glutamate-meso-2,6-diaminoheptanedioate-D-alanine [extracellular space] <-> L-alanine-D-glutamate-meso-2,6-diaminoheptanedioate-D-alanine [periplasm] | several | - | k141_105_224 or k141_141_18 or k141_77_59 or k141_77_659 or k141_94_155 | -
4 hydroxyphenylacetate transport via diffusion extracellular to periplasm | 4 Hydroxyphenylacetic acid C8H8O3 [extracellular space] <-> 4 Hydroxyphenylacetic acid C8H8O3 [periplasm] | several | - | k141_105_224 or k141_141_18 or k141_77_59 or k141_77_659 | -
5-Dehydro-D-gluconate transport via diffusion (extracellular to periplasm) | 5-Dehydro-D-gluconate [extracellular space] <-> 5-Dehydro-D-gluconate [periplasm] | several | - | k141_105_224 or k141_141_18 or k141_77_59 or k141_77_659 or k141_94_155 | -
5-Methylthio-D-ribose transport via proton diffusion (extracellular to periplasm) | 5-Methylthio-D-ribose [extracellular space] <-> 5-Methylthio-D-ribose [periplasm] | several | - | k141_105_224 or k141_141_18 or k141_77_59 or k141_77_659 | -
4-aminobutyrate transport via diffusion (extracellular to periplasm) | 4-Aminobutanoate [extracellular space] <-> 4-Aminobutanoate [periplasm] | several | - | k141_105_224 or k141_141_18 or k141_77_59 or k141_77_659 or k141_94_155 | -
Acetoacetate transport via diffusion (extracellular to periplasm) | Acetoacetate [extracellular space] <-> Acetoacetate [periplasm] | several | - | k141_105_224 or k141_141_18 or k141_77_59 or k141_77_659 | -
Acetaldehyde transport via diffusion (extracellular to periplasm) | Acetaldehyde [extracellular space] <-> Acetaldehyde [periplasm] | several | - | k141_105_224 or k141_141_18 or k141_77_59 or k141_77_659 or k141_94_155 | -
N-acetyl-D-galactosamine 1-phosphate transport via diffusion (extracellular to periplasm) | N-Acetyl-D-galactosamine 1-phosphate [extracellular space] <-> N-Acetyl-D-galactosamine 1-phosphate [periplasm] | several | - | k141_105_224 or k141_141_18 or k141_77_59 or k141_77_659 or k141_94_155 | -
N-acetyl-D-galactosamine transport via diffusion (extracellular to periplasm) | N-Acetyl-D-galactosamine [extracellular space] <-> N-Acetyl-D-galactosamine [periplasm] | several | - | k141_105_224 or k141_141_18 or k141_77_59 or k141_77_659 or k141_94_155 | -
N-acetyl-D-glucosamine 1-phosphate transport via diffusion (extracellular to periplasm) | N-Acetyl-D-glucosamine 1-phosphate [extracellular space] <-> N-Acetyl-D-glucosamine 1-phosphate [periplasm] | several | - | k141_105_224 or k141_141_18 or k141_77_59 or k141_77_659 or k141_94_155 | -
N-Acetyl-D-glucosamine transport via diffusion (extracellular to periplasm) | N-Acetyl-D-glucosamine [extracellular space] <-> N-Acetyl-D-glucosamine [periplasm] | several | - | k141_105_224 or k141_141_18 or k141_77_59 or k141_77_659 or k141_94_155 | -
N-acetyl-D-mannosamine transport via diffusion (extracellular to periplasm) | N-Acetyl-D-mannosamine [extracellular space] <-> N-Acetyl-D-mannosamine [periplasm] | several | - | k141_105_224 or k141_141_18 or k141_77_59 or k141_77_659 or k141_94_155 | -
N-acetylmuramate transport via diffusion (extracellular to periplasm) | N-Acetylmuramate [extracellular space] -> N-Acetylmuramate [periplasm] | several | - | k141_105_224 or k141_141_18 or k141_77_59 or k141_77_659 or k141_94_155 | -
Cisaconitat transport via diffusion extracellular to periplasm | Cis-Aconitate [extracellular space] <-> Cis-Aconitate [periplasm] | several | - | k141_105_224 or k141_141_18 or k141_77_59 or k141_77_659 | -
O-Acetyl-L-serine transport via diffusion (extracellular to periplasm) | O-Acetyl-L-serine [extracellular space] <-> O-Acetyl-L-serine [periplasm] | several | - | k141_105_224 or k141_141_18 or k141_77_59 or k141_77_659 or k141_94_155 | -
Acetate transport via diffusion (extracellular to periplasm) | Acetate [extracellular space] <-> Acetate [periplasm] | several | - | k141_105_224 or k141_141_18 or k141_77_59 or k141_77_659 or k141_94_155 | -
Adenine transport via diffusion (extracellular to periplasm) | Adenine [extracellular space] <-> Adenine [periplasm] | several | - | k141_105_224 or k141_141_18 or k141_77_59 or k141_77_659 or k141_94_155 | -
AEP transport via diffusion extracellular to periplasm | 2-Aminoethylphosphonate [extracellular space] <-> 2-Aminoethylphosphonate [periplasm] | several | - | k141_105_224 or k141_141_18 or k141_77_59 or k141_77_659 | -
Agmatine transport via diffusion (extracellular to periplasm) | Agmatine [extracellular space] <-> Agmatine [periplasm] | several | - | k141_105_224 or k141_141_18 or k141_77_59 or k141_77_659 or k141_94_155 | -
Aminoimidazole riboside transport via diffusion extracellular to periplasm | Aminoimidazole-riboside [extracellular space] <-> Aminoimidazole-riboside [periplasm] | several | - | k141_105_224 or k141_141_18 or k141_77_59 or k141_77_659 | -
Alpha-ketoglutarate transport via diffusion (extracellular to periplasm) | 2-Oxoglutarate [extracellular space] <-> 2-Oxoglutarate [periplasm] | several | - | k141_105_224 or k141_141_18 or k141_77_59 or k141_77_659 or k141_94_155 | -
D-alanyl-D-alanine (DalaDala) transport via diffusion (extracellular to periplasm) | D-Alanyl-D-alanine [extracellular space] <-> D-Alanyl-D-alanine [periplasm] | several | - | k141_105_224 or k141_141_18 or k141_77_59 or k141_77_659 or k141_94_155 | -
L-alanine transport via diffusion (extracellular to periplasm) | L-Alanine [extracellular space] <-> L-Alanine [periplasm] | several | - | k141_105_224 or k141_141_18 or k141_77_59 or k141_77_659 or k141_94_155 | -
Allantoin transport via diffusion (extracellular to periplasm) | Allantoin [extracellular space] <-> Allantoin [periplasm] | several | - | k141_105_224 or k141_141_18 or k141_77_59 or k141_77_659 | -
Allose transport via diffusion (extracellular to periplasm) | D-Allose [extracellular space] <-> D-Allose [periplasm] | several | - | k141_105_224 or k141_141_18 or k141_77_59 or k141_77_659 or k141_94_155 | -
AMP transport via diffusion (extracellular to periplasm) | AMP [extracellular space] <-> AMP [periplasm] | several | - | k141_105_224 or k141_141_18 or k141_77_59 or k141_77_659 or k141_94_155 | -
GlcNAc-anhMurNAc transport via diffusion (extracellular to periplasm) | N-Acetyl-D-glucosamine(anhydrous)N-Acetylmuramic acid [extracellular space] <-> N-Acetyl-D-glucosamine(anhydrous)N-Acetylmuramic acid [periplasm] | several | - | k141_105_224 or k141_141_18 or k141_77_59 or k141_77_659 or k141_94_155 | -
Arbutin transport via diffusion (extracellular to periplasm) | Arbutin [extracellular space] -> Arbutin [periplasm] | several | - | k141_105_224 or k141_141_18 or k141_77_59 or k141_77_659 | -
L-arabinose transport via diffusion (extracellular to periplasm) | L-Arabinose [extracellular space] <-> L-Arabinose [periplasm] | several | - | k141_105_224 or k141_141_18 or k141_77_59 or k141_77_659 or k141_94_155 | -
L-arginine transport via diffusion (extracellular to periplasm) | L-Arginine [extracellular space] <-> L-Arginine [periplasm] | several | - | k141_105_224 or k141_141_18 or k141_77_59 or k141_77_659 or k141_94_155 | -
L-ascorbate transport via diffusion (extracellular to periplasm) | L-Ascorbate [extracellular space] <-> L-Ascorbate [periplasm] | several | - | k141_105_224 or k141_141_18 or k141_77_59 or k141_77_659 or k141_94_155 | -
L-asparagine transport via diffusion (extracellular to periplasm) | L-Asparagine [extracellular space] <-> L-Asparagine [periplasm] | several | - | k141_105_224 or k141_141_18 or k141_77_59 or k141_77_659 or k141_94_155 | -
Arsenite transport via diffusion (extracellular to periplasm) | Arsenite [extracellular space] <-> Arsenite [periplasm] | several | - | k141_105_224 or k141_141_18 or k141_77_59 or k141_77_659 or k141_94_155 | -
L-aspartate transport via diffusion (extracellular to periplasm) | L-Aspartate [extracellular space] <-> L-Aspartate [periplasm] | several | - | k141_105_224 or k141_141_18 or k141_77_59 or k141_77_659 or k141_94_155 | -
Beta-alanine transport via diffusion (extracellular to periplasm) | Beta-Alanine [extracellular space] <-> Beta-Alanine [periplasm] | several | - | k141_105_224 or k141_141_18 or k141_77_59 or k141_77_659 or k141_94_155 | -
Biotin transport via diffusion (extracellular to periplasm) | Biotin [extracellular space] <-> Biotin [periplasm] | several | - | k141_105_224 or k141_141_18 or k141_77_59 or k141_77_659 | -
Butanesulfonate transport via diffusion (extracellular to periplasm) | Butanesulfonate [extracellular space] <-> Butanesulfonate [periplasm] | several | - | k141_105_224 or k141_141_18 or k141_77_59 or k141_77_659 or k141_94_155 | -
Butyrate transport via diffusion (extracellular to periplasm) | Butyrate (n-C4:0) [extracellular space] <-> Butyrate (n-C4:0) [periplasm] | several | - | k141_105_224 or k141_141_18 or k141_77_59 or k141_77_659 or k141_94_155 | -
Calcium (Ca+2) transport via diffusion (extracellular to periplasm) | Calcium [extracellular space] <-> Calcium [periplasm] | several | 3.6.3.8 | k141_105_224 or k141_141_18 or k141_77_59 or k141_77_659 or k141_94_155 | -
Cadmium (Cd+2) transport via diffusion (extracellular to periplasm) | Cadmium [extracellular space] <-> Cadmium [periplasm] | several | - | k141_105_224 or k141_141_18 or k141_77_59 or k141_77_659 or k141_94_155 | -
L-Cysteinylglycine transport via diffusion (extracellular to periplasm) | Cys Gly [extracellular space] <-> Cys Gly [periplasm] | several | - | k141_105_224 or k141_141_18 or k141_77_59 or k141_77_659 or k141_94_155 | -
Choline transport via diffusion (extracellular to periplasm) | Choline [extracellular space] <-> Choline [periplasm] | several | - | k141_105_224 or k141_141_18 or k141_77_59 or k141_77_659 or k141_94_155 | -
Chitobiose transport via diffusion (extracellular to periplasm) | N,N'-diacetylchitobiose [extracellular space] <-> N,N'-diacetylchitobiose [periplasm] | several | - | k141_105_224 or k141_141_18 or k141_48_154 or k141_77_59 or k141_77_659 | -
Citrate transport via diffusion (extracellular to periplasm) | Citrate [extracellular space] <-> Citrate [periplasm] | several | - | k141_105_224 or k141_141_18 or k141_77_59 or k141_77_659 | -
Cellobiose transport transport via diffusion extracellular to periplasm | Cellobiose [extracellular space] <-> Cellobiose [periplasm] | several | - | k141_105_224 or k141_141_18 or k141_77_59 or k141_77_659 | -
Chloride (Cl-1) transport via diffusion (extracellular to periplasm) | Chloride [extracellular space] <-> Chloride [periplasm] | several | - | k141_105_224 or k141_141_18 or k141_77_59 or k141_77_659 or k141_94_155 | -
CMP transport via diffusion (extracellular to periplasm) | CMP [extracellular space] <-> CMP [periplasm] | several | - | k141_105_224 or k141_141_18 or k141_77_59 or k141_77_659 or k141_94_155 | -
Chloramphenicol transport via diffusion (extracellular to periplasm) | Chloramphenicol [extracellular space] <-> Chloramphenicol [periplasm] | several | - | k141_105_224 or k141_141_18 or k141_77_59 or k141_77_659 | -
CO2 transport via diffusion (extracellular to periplasm) | CO2 [extracellular space] <-> CO2 [periplasm] | several | - | k141_105_224 or k141_141_18 or k141_77_59 or k141_77_659 or k141_94_155 (can also be spontaneous) | -
Cobalt (Co+2) transport via diffusion (extracellular to periplasm) | Co2+ [extracellular space] <-> Co2+ [periplasm] | several | - | k141_105_224 or k141_141_18 or k141_77_59 or k141_77_659 or k141_94_155 | -
L-carnitine transport via diffusion (extracellular to periplasm) | L-Carnitine [extracellular space] <-> L-Carnitine [periplasm] | several | - | k141_105_224 or k141_141_18 or k141_77_59 or k141_77_659 or k141_94_155 | -
Cytosine transport via diffusion (extracellular to periplasm) | Cytosine [extracellular space] <-> Cytosine [periplasm] | several | - | k141_105_224 or k141_141_18 or k141_77_59 or k141_77_659 or k141_94_155 | -
Copper (Cu+2) transport via diffusion (extracellular to periplasm) | Copper [extracellular space] <-> Copper [periplasm] | several | - | k141_105_224 or k141_141_18 or k141_77_59 or k141_77_659 or k141_94_155 | -
Copper (Cu+1) transport via diffusion (extracellular to periplasm) | Cu+ [extracellular space] <-> Cu+ [periplasm] | several | - | k141_105_224 or k141_141_18 or k141_77_59 or k141_77_659 or k141_94_155 | -
Cyanide transport via diffusion (extracellular to periplasm) | Hydrogen cyanide [extracellular space] <-> Hydrogen cyanide [periplasm] | several | - | k141_105_224 or k141_141_18 or k141_77_59 or k141_77_659 or k141_94_155 | -
Cyanate transport via diffusion (extracellular to periplasm) | Cyanate [extracellular space] <-> Cyanate [periplasm] | several | - | k141_105_224 or k141_141_18 or k141_77_59 or k141_77_659 or k141_94_155 | -
D-cysteine transport via diffusion (extracellular to periplasm) | D-Cysteine [extracellular space] <-> D-Cysteine [periplasm] | several | - | k141_105_224 or k141_141_18 or k141_77_59 or k141_77_659 or k141_94_155 | -
L-cysteine transport via diffusion (extracellular to periplasm) | L-Cysteine [extracellular space] <-> L-Cysteine [periplasm] | several | - | k141_105_224 or k141_141_18 or k141_77_59 or k141_77_659 or k141_94_155 | -
Cytidine transport via diffusion (extracellular to periplasm) | Cytidine [extracellular space] <-> Cytidine [periplasm] | several | - | k141_105_224 or k141_141_18 or k141_77_59 or k141_77_659 or k141_94_155 | -
D-Alanine transport via diffusion (extracellular to periplasm) | D-Alanine [extracellular space] <-> D-Alanine [periplasm] | several | - | k141_105_224 or k141_141_18 or k141_77_59 or k141_77_659 or k141_94_155 | -
DAMP transport via diffusion (extracellular to periplasm) | DAMP [extracellular space] <-> DAMP [periplasm] | several | - | k141_105_224 or k141_141_18 or k141_77_59 or k141_77_659 or k141_94_155 | -
1,5-Diaminopentane transport via diffusion (extracellular to periplasm) | 1,5-Diaminopentane [extracellular space] <-> 1,5-Diaminopentane [periplasm] | several | - | k141_105_224 or k141_141_18 or k141_77_59 or k141_77_659 or k141_94_155 | -
D-arabinose transport via diffusion (extracellular to periplasm) | D Arabinose [extracellular space] <-> D Arabinose [periplasm] | several | - | k141_105_224 or k141_141_18 or k141_77_59 or k141_77_659 | -
Decanoate transport via diffusion (extracellular to periplasm) | Decanoate (n-C10:0) [extracellular space] <-> Decanoate (n-C10:0) [periplasm] | several | - | k141_105_224 or k141_141_18 or k141_77_59 or k141_77_659 or k141_94_155 | -
DCMP transport via diffusion (extracellular to periplasm) | DCMP [extracellular space] <-> DCMP [periplasm] | several | - | k141_105_224 or k141_141_18 or k141_77_59 or k141_77_659 or k141_94_155 | -
2-dehydro-3-deoxy-D-gluconate transport via diffusion (extracellular to periplasm) | 2-Dehydro-3-deoxy-D-gluconate [extracellular space] <-> 2-Dehydro-3-deoxy-D-gluconate [periplasm] | several | - | k141_105_224 or k141_141_18 or k141_77_59 or k141_77_659 or k141_94_155 | -
DGMP transport via diffusion (extracellular to periplasm) | DGMP [extracellular space] <-> DGMP [periplasm] | several | - | k141_105_224 or k141_141_18 or k141_77_59 or k141_77_659 or k141_94_155 | -
Deoxyguanosine transport via diffusion (extracellular to periplasm) | Deoxyguanosine [extracellular space] <-> Deoxyguanosine [periplasm] | several | - | k141_105_224 or k141_141_18 or k141_77_59 or k141_77_659 or k141_94_155 | -
Dihydroxyacetone transport via diffusion (extracellular to periplasm) | Dihydroxyacetone [extracellular space] <-> Dihydroxyacetone [periplasm] | several | - | k141_105_224 or k141_141_18 or k141_77_59 or k141_77_659 or k141_94_155 | -
DIMP transport via diffusion (extracellular to periplasm) | DIMP C10H12N4O7P [extracellular space] <-> DIMP C10H12N4O7P [periplasm] | several | - | k141_105_224 or k141_141_18 or k141_77_59 or k141_77_659 or k141_94_155 | -
Deoxyinosine transport via diffusion (extracellular to periplasm) | Deoxyinosine [extracellular space] <-> Deoxyinosine [periplasm] | several | - | k141_105_224 or k141_141_18 or k141_77_59 or k141_77_659 or k141_94_155 | -
Dimethyl sulfoxide transport via diffusion (extracellular to periplasm) | Dimethyl sulfoxide [extracellular space] <-> Dimethyl sulfoxide [periplasm] | several | - | k141_105_224 or k141_141_18 or k141_77_59 or k141_77_659 or k141_94_155 | -
Dimethyl sulfide transport via diffusion (extracellular to periplasm) | Dimethyl sulfide [extracellular space] <-> Dimethyl sulfide [periplasm] | several | - | k141_105_224 or k141_141_18 or k141_77_59 or k141_77_659 or k141_94_155 | -
Dopamine transport via diffusion (extracellular to periplasm) | Dopamine [extracellular space] <-> Dopamine [periplasm] | several | - | k141_105_224 or k141_141_18 or k141_77_59 or k141_77_659 or k141_94_155 | -
Doxorubicin transport via diffusion (extracellular to periplasm) | Doxorubicin [extracellular space] <-> Doxorubicin [periplasm] | several | - | k141_105_224 or k141_141_18 or k141_77_59 or k141_77_659 | -
Deoxyribose transport via diffusion extracellular to periplasm | Deoxyribose [extracellular space] <-> Deoxyribose [periplasm] | several | - | k141_105_224 or k141_141_18 or k141_77_59 or k141_77_659 | -
D-serine transport via diffusion (extracellular to periplasm) | D-Serine [extracellular space] <-> D-Serine [periplasm] | several | - | k141_105_224 or k141_141_18 or k141_77_59 or k141_77_659 or k141_94_155 | -
DTMP transport via diffusion (extracellular to periplasm) | DTMP [extracellular space] <-> DTMP [periplasm] | several | - | k141_105_224 or k141_141_18 or k141_77_59 or k141_77_659 or k141_94_155 | -
DUMP transport via diffusion (extracellular to periplasm) | DUMP [extracellular space] <-> DUMP [periplasm] | several | - | k141_105_224 or k141_141_18 or k141_77_59 or k141_77_659 or k141_94_155 | -
D-xylonate transport via diffusion (extracellular) | D-Xylonate [extracellular space] <-> D-Xylonate [periplasm] | several | - | k141_141_18 or k141_77_59 or k141_77_659 | -
D-lactate transport via diffusion (extracellular to periplasm) | D-Lactate [extracellular space] <-> D-Lactate [periplasm] | several | - | k141_105_224 or k141_141_18 or k141_77_59 or k141_77_659 or k141_94_155 | -
Ethanolamine transport via diffusion (extracellular) | Ethanolamine [extracellular space] <-> Ethanolamine [periplasm] | several | - | k141_105_224 or k141_141_18 or k141_77_59 or k141_77_659 or k141_94_155 | -
Ethanesulfonate transport via diffusion (extracellular to periplasm) | Ethanesulfonate [extracellular space] <-> Ethanesulfonate [periplasm] | several | - | k141_105_224 or k141_141_18 or k141_77_59 or k141_77_659 or k141_94_155 | -
Ethanol transport via diffusion (extracellular to periplasm) | Ethanol [extracellular space] <-> Ethanol [periplasm] | several | - | k141_105_224 or k141_141_18 or k141_77_59 or k141_77_659 or k141_94_155 | -
Fructose 6-phosphate transport via diffusion (extracellular to periplasm) | D-Fructose 6-phosphate [extracellular space] <-> D-Fructose 6-phosphate [periplasm] | several | - | k141_105_224 or k141_141_18 or k141_77_59 or k141_77_659 or k141_94_155 | -
Formaldehyde transport via diffusion (extracellular to periplasm) | Formaldehyde [extracellular space] <-> Formaldehyde [periplasm] | several | - | k141_105_224 or k141_141_18 or k141_77_59 or k141_77_659 or k141_94_155 | -
Iron (II) transport via diffusion (extracellular to periplasm) | Fe2+ [extracellular space] <-> Fe2+ [periplasm] | several | - | k141_105_224 or k141_141_18 or k141_64_117 or k141_77_59 or k141_77_659 or k141_94_155 | -
Iron (III) transport via diffusion (extracellular to periplasm) | Iron (Fe3+) [extracellular space] <-> Iron (Fe3+) [periplasm] | several | - | k141_105_224 or k141_141_18 or k141_77_59 or k141_77_659 or k141_94_155 | -
Formamide transport via diffusion extracellular to periplasm | Formamide [extracellular space] <-> Formamide [periplasm] | several | - | k141_105_224 or k141_141_18 or k141_77_59 or k141_77_659 | -
Formate transport via diffusion (extracellular to periplasm) | Formate [extracellular space] <-> Formate [periplasm] | several | - | k141_105_224 or k141_141_18 or k141_77_59 or k141_77_659 or k141_94_155 | -
Fructoselysine transporter via diffusion (extracellular) | Fructoselysine [extracellular space] <-> Fructoselysine [periplasm] | several | - | k141_105_224 or k141_141_18 or k141_77_59 or k141_77_659 or k141_94_155 | -
D-fructuronate transport via diffusion (extracellular) | D-Fructuronate [extracellular space] <-> D-Fructuronate [periplasm] | several | - | k141_105_224 or k141_141_18 or k141_77_59 or k141_77_659 or k141_94_155 | -
D-fructose transport via diffusion (extracellular to periplasm) | D-Fructose [extracellular space] <-> D-Fructose [periplasm] | several | - | k141_105_224 or k141_141_18 or k141_77_59 or k141_77_659 or k141_94_155 | -
L-fucose transport via diffusion (extracellular to periplasm) | L-Fucose [extracellular space] <-> L-Fucose [periplasm] | several | - | k141_105_224 or k141_141_18 or k141_77_59 or k141_77_659 or k141_94_155 | -
Fumarate transport via diffusion (extracellular to periplasm) | Fumarate [extracellular space] <-> Fumarate [periplasm] | several | - | k141_105_224 or k141_141_18 or k141_77_59 or k141_77_659 or k141_94_155 | -
Fusidic acid transport via diffusion (extracellular to periplasm) | Fusidic acid [extracellular space] <-> Fusidic acid [periplasm] | several | - | k141_105_224 or k141_141_18 or k141_77_59 or k141_77_659 | -
D-glucose 1-phosphate transport via diffusion | D-Glucose 1-phosphate [extracellular space] <-> D-Glucose 1-phosphate [periplasm] | several | - | k141_105_224 or k141_141_18 or k141_77_59 or k141_77_659 or k141_94_155 | -
Glycero-3-phosphocholine transport via diffusion (extracellular to periplasm) | Sn-Glycero-3-phosphocholine [extracellular space] <-> Sn-Glycero-3-phosphocholine [periplasm] | several | - | k141_105_224 or k141_141_18 or k141_77_59 or k141_77_659 or k141_94_155 | -
Glycero-3-phosphoethanolamine transport via diffusion (extracellular to periplasm) | Sn-Glycero-3-phosphoethanolamine [extracellular space] <-> Sn-Glycero-3-phosphoethanolamine [periplasm] | several | - | k141_105_224 or k141_141_18 or k141_77_59 or k141_77_659 or k141_94_155 | -
Glycerophoglycerol transport via diffusion (extracellular to periplasm) | Glycerophosphoglycerol [extracellular space] <-> Glycerophosphoglycerol [periplasm] | several | - | k141_105_224 or k141_141_18 or k141_77_59 or k141_77_659 or k141_94_155 | -
Glycero-3-phospho-1-inositol transport via diffusion (extracellular to periplasm) | Sn-Glycero-3-phospho-1-inositol [extracellular space] <-> Sn-Glycero-3-phospho-1-inositol [periplasm] | several | - | k141_105_224 or k141_141_18 or k141_77_59 or k141_77_659 or k141_94_155 | -
Glycerophosphserine transport via diffusion (extracellular to periplasm) | Glycerophosphoserine [extracellular space] <-> Glycerophosphoserine [periplasm] | several | - | k141_105_224 or k141_141_18 or k141_77_59 or k141_77_659 or k141_94_155 | -
Glucose 6-phosphate transport via diffusion (extracellular to periplasm) | D-Glucose 6-phosphate [extracellular space] <-> D-Glucose 6-phosphate [periplasm] | several | - | k141_105_224 or k141_141_18 or k141_77_59 or k141_77_659 or k141_94_155 | -
D-galactose 1-phosphate transport via diffusion (extracellular to periplasm) | Alpha-D-Galactose 1-phosphate [extracellular space] <-> Alpha-D-Galactose 1-phosphate [periplasm] | several | - | k141_105_224 or k141_141_18 or k141_77_59 or k141_77_659 or k141_94_155 | -
D Galactosamine transport transport via diffusion extracellular to periplasm | D Galactosamine C6H13NO5 [extracellular space] <-> D Galactosamine C6H13NO5 [periplasm] | several | - | k141_105_224 or k141_141_18 or k141_77_59 or k141_77_659 | -
Beta D-galactose transport via diffusion (extracellular to periplasm) | Beta D-Galactose [extracellular space] <-> Beta D-Galactose [periplasm] | several | - | k141_105_224 or k141_141_18 or k141_77_59 or k141_77_659 or k141_94_155 | -
L-galactonate transport via diffusion (extracellular to periplasm) | L-Galactonate [extracellular space] <-> L-Galactonate [periplasm] | several | - | k141_105_224 or k141_141_18 or k141_77_59 or k141_77_659 or k141_94_155 | -
D-galactonate transport via diffusion (extracellular to periplasm) | D-Galactonate [extracellular space] <-> D-Galactonate [periplasm] | several | - | k141_105_224 or k141_141_18 or k141_77_59 or k141_77_659 or k141_94_155 | -
D-galactarte transport via diffusion (extracellular to periplasm) | D-Galactarate [extracellular space] <-> D-Galactarate [periplasm] | several | - | k141_105_224 or k141_141_18 or k141_77_59 or k141_77_659 or k141_94_155 | -
Galactitol transport via diffusion (extracellular to periplasm) | Galactitol [extracellular space] <-> Galactitol [periplasm] | several | - | k141_105_224 or k141_141_18 or k141_77_59 or k141_77_659 or k141_94_155 | -
D-galacturonate transport via diffusion (extracellular to periplasm) | D-Galacturonate [extracellular space] <-> D-Galacturonate [periplasm] | several | - | k141_105_224 or k141_141_18 or k141_77_59 or k141_77_659 or k141_94_155 | -
D-galactose transport via diffusion (extracellular to periplasm) | D-Galactose [extracellular space] <-> D-Galactose [periplasm] | several | - | k141_105_224 or k141_141_18 or k141_77_59 or k141_77_659 or k141_94_155 | -
D-glucosamine 6-phosphate transport via diffusion (extracellular to periplasm) | D-Glucosamine 6-phosphate [extracellular space] <-> D-Glucosamine 6-phosphate [periplasm] | several | - | k141_105_224 or k141_141_18 or k141_77_59 or k141_77_659 or k141_94_155 | -
D-glucosamine transport via diffusion (extracellular to periplasm) | D-Glucosamine [extracellular space] <-> D-Glucosamine [periplasm] | several | - | k141_105_224 or k141_141_18 or k141_77_59 or k141_77_659 or k141_94_155 | -
Gamma-butyrobetaine transport via diffusion (extracellular to periplasm) | Gamma-butyrobetaine [extracellular space] <-> Gamma-butyrobetaine [periplasm] | several | - | k141_105_224 or k141_141_18 or k141_77_59 or k141_77_659 | -
GDP transport via diffusion (extracellular to periplasm) | GDP [extracellular space] <-> GDP [periplasm] | several | - | k141_105_224 or k141_141_18 or k141_77_59 or k141_77_659 or k141_94_155 | -
D-gluconate transport via diffusion (extracellular to periplasm) | D-Gluconate [extracellular space] <-> D-Gluconate [periplasm] | several | - | k141_105_224 or k141_141_18 or k141_77_59 or k141_77_659 or k141_94_155 | -
D-glucarate transport via diffusion (extracellular to periplasm) | D-Glucarate [extracellular space] <-> D-Glucarate [periplasm] | several | - | k141_105_224 or k141_141_18 or k141_77_59 or k141_77_659 or k141_94_155 | -
D-glucuronate 1-phosphate transport via diffusion (extracellular to periplasm) | D-Glucuronate 1-phosphate [extracellular space] <-> D-Glucuronate 1-phosphate [periplasm] | several | - | k141_105_224 or k141_141_18 or k141_77_59 or k141_77_659 or k141_94_155 | -
D-glucuronat transport via diffusion (extracellular to periplasm) | D-Glucuronate [extracellular space] <-> D-Glucuronate [periplasm] | several | - | k141_105_224 or k141_141_18 or k141_77_59 or k141_77_659 or k141_94_155 | -
Glucose transport via diffusion (extracellular to periplasm) | D-Glucose [extracellular space] <-> D-Glucose [periplasm] | several | - | k141_105_224 or k141_141_18 or k141_77_59 or k141_77_659 | -
L-glutamine transport via diffusion (extracellular to periplasm) | L-Glutamine [extracellular space] <-> L-Glutamine [periplasm] | several | - | k141_105_224 or k141_141_18 or k141_77_59 or k141_77_659 or k141_94_155 | -
L-glutamate transport via diffusion (extracellular to periplasm) | L-Glutamate [extracellular space] <-> L-Glutamate [periplasm] | several | - | k141_105_224 or k141_141_18 or k141_77_59 or k141_77_659 or k141_94_155 | -

Subsystem: Transport, Outer Membrane Porin